Metabolic pathways - Brucella suis bv. 2 PT09143 (part 6 of 8)
KEGG pathway bsup01100
Organism: Brucella suis bv. 2 PT09143 (Prokaryotes > Bacteria > Alphaproteobacteria > Brucella)
Projected from a reference pathway through KEGG orthologs, so not all of it need apply to this organism.

Further reactions
  1-Dephospho-KDO2-lipid A <=> 1-PEtN-KDO2-lipid A. Phosphatidylethanolamine + 1-Dephospho-KDO2-lipid A <=> Diacylglycerol + 1-PEtN-KDO2-lipid A (R12202, EC 2.7.8.43). Catalysed by lipid A ethanolaminephosphotransferase: BSPT1_I1765.
  3-Aminopropanal <=> beta-Alanine. 3-Aminopropanal + NAD+ + H2O <=> beta-Alanine + NADH + H+ (R00904, EC 1.2.1.3). Catalysed by aldehyde dehydrogenase (NAD+): BSPT1_II0610, BSPT1_II0967.
  8-Amino-7-(carboxyamino)nonanoate <=> Dethiobiotin. 8-Amino-7-(carboxyamino)nonanoate + ATP <=> Dethiobiotin + ADP + Orthophosphate (R12934, EC 6.3.3.3). Catalysed by dethiobiotin synthetase: BSPT1_II0447.
  D-Glucose 1-phosphate <=> CDP-glucose. CTP + D-Glucose 1-phosphate <=> Diphosphate + CDP-glucose (R00956, EC 2.7.7.33). Catalysed by glucose-1-phosphate cytidylyltransferase: BSPT1_II0395.
  UDP-2-acetamido-2-deoxy-alpha-D-ribo-hex-3-uluronate <=> UDP-2-acetamido-3-amino-2,3-dideoxy-alpha-D-glucuronate. UDP-2-acetamido-2-deoxy-alpha-D-ribo-hex-3-uluronate + L-Glutamate <=> UDP-2-acetamido-3-amino-2,3-dideoxy-alpha-D-glucuronate + 2-Oxoglutarate (R10141, EC 2.6.1.98). Catalysed by UDP-2-acetamido-2-deoxy-ribo-hexuluronate aminotransferase: degT (BSPT1_I1634).
  Decaprenol phosphate + UDP-N-acetyl-D-glucosamine <=> GlcNAc-pyrophosphoryldecaprenol. UDP-N-acetyl-D-glucosamine + Decaprenol phosphate <=> UMP + GlcNAc-pyrophosphoryldecaprenol (R12075, EC 2.7.8.35). Catalysed by UDP-GlcNAc:undecaprenyl-phosphate/decaprenyl-phosphate GlcNAc-1-phosphate transferase: BSPT1_II0383.
  1D-myo-Inositol 3-phosphate <=> myo-Inositol. 1D-myo-Inositol 3-phosphate + H2O <=> myo-Inositol + Orthophosphate (R01187, EC 3.1.3.25). Catalysed by myo-inositol-1(or 4)-monophosphatase: BSPT1_II0173, BSPT1_II0658, BSPT1_II1146.
  Agmatine <=> Putrescine. Agmatine + H2O <=> Putrescine + Urea (R01157, EC 3.5.3.11). Catalysed by agmatinase: speB (BSPT1_I0928), pah (BSPT1_I1773).
  N4-Acetylaminobutanal <=> 4-Acetamidobutanoate. N4-Acetylaminobutanal + NAD+ + H2O <=> 4-Acetamidobutanoate + NADH + H+ (R05050, EC 1.2.1.3). Catalysed by aldehyde dehydrogenase (NAD+): BSPT1_II0610, BSPT1_II0967.
  6-Phospho-D-gluconate <=> 2-Dehydro-3-deoxy-6-phospho-D-gluconate. 6-Phospho-D-gluconate <=> 2-Dehydro-3-deoxy-6-phospho-D-gluconate + H2O (R02036, EC 4.2.1.12). Catalysed by phosphogluconate dehydratase: edd (BSPT1_II0717).
  1-Acyl-sn-glycerol 3-phosphate <=> Phosphatidate. Phosphatidate + CoA <=> 1-Acyl-sn-glycerol 3-phosphate + Acyl-CoA (R02241, EC 2.3.1.51). Catalysed by 1-acyl-sn-glycerol-3-phosphate acyltransferase: BSPT1_I1813.
  (S)-1-Pyrroline-5-carboxylate <=> L-Proline. L-Proline + NAD+ <=> (S)-1-Pyrroline-5-carboxylate + NADH + H+ (R01248, EC 1.5.1.2). Catalysed by pyrroline-5-carboxylate reductase: BSPT1_II0720.
  3-(Methylthio)propanoyl-CoA <=> 3-(Methylthio)acryloyl-CoA. 3-(Methylthio)propanoyl-CoA + Acceptor <=> 3-(Methylthio)acryloyl-CoA + Reduced acceptor (R11130, EC 1.3.99.41). Catalysed by 3-(methylsulfanyl)propanoyl-CoA dehydrogenase: BSPT1_I1303, BSPT1_II0734.
  Prephenate <=> 3-(4-Hydroxyphenyl)pyruvate. Prephenate + NAD+ <=> 3-(4-Hydroxyphenyl)pyruvate + CO2 + NADH + H+ (R01728, EC 1.3.1.12). Catalysed by cyclohexadieny/prephenate dehydrogenase: BSPT1_I1805.
  L-Arogenate <=> L-Tyrosine. L-Arogenate + NAD+ <=> L-Tyrosine + CO2 + NADH + H+ (R00732, EC 1.3.1.43). Catalysed by cyclohexadieny/prephenate dehydrogenase: BSPT1_I1805.
  L-Arogenate <=> L-Phenylalanine. L-Arogenate <=> L-Phenylalanine + H2O + CO2 (R00691, EC 4.2.1.51). Catalysed by prephenate dehydratase: BSPT1_I0032.
  GDP-4-amino-4,6-dideoxy-alpha-D-mannose <=> GDP-N-formyl-alpha-D-perosamine. 10-Formyltetrahydrofolate + GDP-4-amino-4,6-dideoxy-alpha-D-mannose <=> Tetrahydrofolate + GDP-N-formyl-alpha-D-perosamine (R12790, EC 2.1.2.14). Catalysed by GDP-perosamine N-formyltransferase: BSPT1_I1197.
  Nitrate <=> Nitrite. Nitrate + Hydroquinone <=> Nitrite + Quinone + H2O (R09497, EC 1.7.5.1). Catalysed by nitrate reductase / nitrite oxidoreductase, alpha subunit: BSPT1_II0262; nitrate reductase / nitrite oxidoreductase, beta subunit: narH; nitrate reductase gamma subunit: BSPT1_II0259.
  D-Glucose 1-phosphate <=> D-Glucose 6-phosphate (R08639, EC 5.4.2.2). Catalysed by phosphoglucomutase: pgm.
  Thiosulfate <=> Tetrathionate. 2 Thiosulfate + 2 Ferricytochrome c <=> Tetrathionate + 2 Ferrocytochrome c (R00029, EC 1.8.2.2). Catalysed by thiosulfate dehydrogenase: BSPT1_II0310.
  GDP-4-dehydro-6-deoxy-D-mannose <=> GDP-L-fucose. GDP-L-fucose + NADP+ <=> GDP-4-dehydro-6-deoxy-D-mannose + NADPH + H+ (R05692, EC 1.1.1.271). Catalysed by GDP-L-fucose synthase: BSPT1_II0372.
  Hexadecanoic acid <=> Palmitoyl-CoA. ATP + Hexadecanoic acid + CoA <=> AMP + Palmitoyl-CoA + Diphosphate (R01280, EC 6.2.1.3). Catalysed by long-chain-fatty-acid---CoA ligase: BSPT1_I0310.
  Ubiquinone + NADH + H+ => Ubiquinol + NAD+. Ubiquinone + NADH + H+ + 4 H+ <=> Ubiquinol + NAD+ + 4 H+ (R11945, EC 7.1.1.2). Catalysed by NADH-quinone oxidoreductase subunit A: nuoA (BSPT1_I0914); NADH-quinone oxidoreductase subunit B: BSPT1_I0913; NADH-quinone oxidoreductase subunit C: BSPT1_I0912; NADH-quinone oxidoreductase subunit D: nuoD (BSPT1_I0911); NADH-quinone oxidoreductase subunit E: BSPT1_I0910; NADH-quinone oxidoreductase subunit F: nuoF (BSPT1_I0909); NADH-quinone oxidoreductase subunit G: BSPT1_I0908; NADH-quinone oxidoreductase subunit H: nuoH (BSPT1_I0907); NADH-quinone oxidoreductase subunit I: BSPT1_I0906; NADH-quinone oxidoreductase subunit J: BSPT1_I0905; NADH-quinone oxidoreductase subunit K: BSPT1_I0904; NADH-quinone oxidoreductase subunit L: BSPT1_I0903; NADH-quinone oxidoreductase subunit M: BSPT1_I0902; NADH-quinone oxidoreductase subunit N: BSPT1_I0901.
  D-Ribose 5-phosphate <=> 5-Phospho-alpha-D-ribose 1-diphosphate. ATP + D-Ribose 5-phosphate <=> AMP + 5-Phospho-alpha-D-ribose 1-diphosphate (R01049, EC 2.7.6.1). Catalysed by ribose-phosphate pyrophosphokinase: BSPT1_I1566.
  2-Oxoadipate <=> Glutaryl-CoA. 2-Oxoadipate + CoA + NAD+ <=> Glutaryl-CoA + CO2 + NADH + H+ (R01933, EC 1.2.1.-). Catalysed by dihydrolipoyl dehydrogenase: lpdA-1, lpdA, lpdA-3; 2-oxoglutarate dehydrogenase E2 component (dihydrolipoamide succinyltransferase): sucB.
  Malonyl-[acyl-carrier protein] + Hexadecanoyl-[acp] <=> 3-Oxostearoyl-[acp]. Hexadecanoyl-[acp] + Malonyl-[acyl-carrier protein] <=> 3-Oxostearoyl-[acp] + Acyl-carrier protein + CO2 (R07762, EC 2.3.1.179, 2.3.1.41). Catalysed by 3-oxoacyl-[acyl-carrier-protein] synthase I: fabB; 3-oxoacyl-[acyl-carrier-protein] synthase II: BSPT1_I0866, tcmK, BSPT1_I1256.
  3-Oxostearoyl-[acp] <=> (3R)-3-Hydroxyoctadecanoyl-[acyl-carrier protein]. 3-Oxostearoyl-[acp] + NADPH + H+ <=> (3R)-3-Hydroxyoctadecanoyl-[acyl-carrier protein] + NADP+ (R07763, EC 1.1.1.100). Catalysed by 3-oxoacyl-[acyl-carrier protein] reductase: fabG, BSPT1_II0349, BSPT1_II0714, BSPT1_II0966, BSPT1_II1423.
  (3R)-3-Hydroxyoctadecanoyl-[acyl-carrier protein] <=> (2E)-Octadecenoyl-[acp]. (3R)-3-Hydroxyoctadecanoyl-[acyl-carrier protein] <=> (2E)-Octadecenoyl-[acp] + H2O (R07764, EC 2.3.1.-, 4.2.1.-). Catalysed by 3-hydroxyacyl-[acyl-carrier-protein] dehydratase: fabZ.
  (2E)-Octadecenoyl-[acp] <=> Octadecanoyl-[acyl-carrier protein]. (2E)-Octadecenoyl-[acp] + NADH + H+ <=> Octadecanoyl-[acyl-carrier protein] + NAD+ (R07765, EC 1.3.1.9). Catalysed by enoyl-[acyl-carrier protein] reductase I: fabI-1, fabI-2.
  Retinol <=> Retinal. Retinol + NAD+ <=> Retinal + NADH + H+ (R02124, EC 1.1.1.1). Catalysed by alcohol dehydrogenase: BSPT1_I0868, BSPT1_II0354, BSPT1_II0673; S-(hydroxymethyl)glutathione dehydrogenase / alcohol dehydrogenase: BSPT1_I0130; alcohol dehydrogenase, propanol-preferring: BSPT1_I0202, BSPT1_I0651.
  CoA <=> Acyl-carrier protein. CoA + Apo-[acyl-carrier protein] <=> Adenosine 3',5'-bisphosphate + Acyl-carrier protein (R01625, EC 2.7.8.7). Catalysed by holo-[acyl-carrier protein] synthase: BSPT1_I1059; enterobactin synthetase component D / holo-[acyl-carrier protein] synthase: BSPT1_II1404.
  Pantetheine 4'-phosphate <=> Dephospho-CoA. Dephospho-CoA + H2O <=> Pantetheine 4'-phosphate + AMP (R03036, EC 3.6.1.9). Catalysed by nucleoside triphosphate diphosphatase: BSPT1_I0644.
  Acetoacetyl-CoA <=> Acetoacetate. ATP + Acetoacetate + CoA <=> AMP + Diphosphate + Acetoacetyl-CoA (R01357, EC 6.2.1.16). Catalysed by acetoacetyl-CoA synthetase: BSPT1_I0014, BSPT1_I0015.
  Acetoacetyl-CoA <=> (S)-3-Hydroxybutanoyl-CoA. (S)-3-Hydroxybutanoyl-CoA + NADP+ <=> Acetoacetyl-CoA + NADPH + H+ (R01976, EC 1.1.1.157). Catalysed by 3-hydroxybutyryl-CoA dehydrogenase: hbd, BSPT1_II0184, BSPT1_II1039.
  (S)-3-Hydroxybutanoyl-CoA <=> (R)-3-Hydroxybutanoyl-CoA (R03276, EC 5.1.2.3). Catalysed by 3-hydroxyacyl-CoA dehydrogenase / enoyl-CoA hydratase / 3-hydroxybutyryl-CoA epimerase: BSPT1_II0732.
  3-Oxopropanoate <=> beta-Alanine. L-Alanine + 3-Oxopropanoate <=> Pyruvate + beta-Alanine (R00907, EC 2.6.1.18). Catalysed by beta-alanine--pyruvate transaminase: BSPT1_II0870.
  Propanoyl-CoA <=> Propanoyl phosphate. Propanoyl-CoA + Orthophosphate <=> Propanoyl phosphate + CoA (R00921, EC 2.3.1.8). Catalysed by phosphate acetyltransferase: BSPT1_I0144.
  Propanoyl-CoA <=> Enzyme N6-(S-propyldihydrolipoyl)lysine. Propanoyl-CoA + Enzyme N6-(dihydrolipoyl)lysine <=> CoA + Enzyme N6-(S-propyldihydrolipoyl)lysine (R10998, EC 2.3.1.168). Catalysed by 2-oxoisovalerate dehydrogenase E2 component (dihydrolipoyl transacylase): BSPT1_II0478.
  Fumarate <=> L-Aspartate. L-Aspartate <=> Fumarate + Ammonia (R00490, EC 4.3.1.1). Catalysed by aspartate ammonia-lyase: aspA (BSPT1_I1774).
  L-Glutamate <=> L-Glutamine. L-Glutamine + H2O <=> L-Glutamate + Ammonia (R00256, EC 3.5.1.2, 6.3.5.5). Catalysed by glutaminase: BSPT1_II0301; carbamoyl-phosphate synthase large subunit: carB; carbamoyl-phosphate synthase small subunit: carA; phosphoribosylformylglycinamidine synthase subunit PurQ / glutaminase: purQ.
  L-Glutamate <=> D-Glutamate (R00260, EC 5.1.1.3). Catalysed by glutamate racemase: BSPT1_I0515.
  2-Oxoglutarate <=> L-Glutamate. 2 L-Glutamate + NADP+ <=> L-Glutamine + 2-Oxoglutarate + NADPH + H+ (R00114, EC 1.4.1.13). Catalysed by glutamate synthase (NADPH) large chain: BSPT1_II0021; glutamate synthase (NADPH) small chain: BSPT1_II0022.
  L-Glutamate <=> (S)-1-Pyrroline-5-carboxylate. (S)-1-Pyrroline-5-carboxylate + NAD+ + 2 H2O <=> L-Glutamate + NADH + H+ (R00707, EC 1.2.1.88). Catalysed by RHH-type transcriptional regulator, proline utilization regulon repressor / proline dehydrogenase / delta 1-pyrroline-5-carboxylate dehydrogenase: BSPT1_II0662.
  2-Oxoglutarate <=> L-Glutamate. L-Glutamate + NAD+ + H2O <=> 2-Oxoglutarate + Ammonia + NADH + H+ (R00243, EC 1.4.1.2). Catalysed by glutamate dehydrogenase: BSPT1_II1251.
  Glyoxylate <=> Glycolate. Glycolate + NADP+ <=> Glyoxylate + NADPH + H+ (R00465, EC 1.1.1.79). Catalysed by glyoxylate/hydroxypyruvate reductase: BSPT1_I2007.
  (4R)-4-Hydroxy-2-oxoglutarate <=> L-erythro-4-Hydroxyglutamate. L-erythro-4-Hydroxyglutamate + 2-Oxoglutarate <=> (4R)-4-Hydroxy-2-oxoglutarate + L-Glutamate (R05052, EC 2.6.1.1). Catalysed by aspartate aminotransferase: BSPT1_I1528.
  L-erythro-4-Hydroxyglutamate <=> L-1-Pyrroline-3-hydroxy-5-carboxylate. L-1-Pyrroline-3-hydroxy-5-carboxylate + NAD+ + 2 H2O <=> L-erythro-4-Hydroxyglutamate + NADH + H+ (R04444, EC 1.2.1.88). Catalysed by RHH-type transcriptional regulator, proline utilization regulon repressor / proline dehydrogenase / delta 1-pyrroline-5-carboxylate dehydrogenase: BSPT1_II0662.
  L-erythro-4-Hydroxyglutamate <=> L-1-Pyrroline-3-hydroxy-5-carboxylate. L-1-Pyrroline-3-hydroxy-5-carboxylate + NADP+ + 2 H2O <=> L-erythro-4-Hydroxyglutamate + NADPH + H+ (R04445, EC 1.2.1.88). Catalysed by RHH-type transcriptional regulator, proline utilization regulon repressor / proline dehydrogenase / delta 1-pyrroline-5-carboxylate dehydrogenase: BSPT1_II0662.
  L-erythro-4-Hydroxyglutamate <=> L-4-Hydroxyglutamate semialdehyde. L-erythro-4-Hydroxyglutamate + NADH + H+ <=> L-4-Hydroxyglutamate semialdehyde + NAD+ + H2O (R05051, EC 1.2.1.88). Catalysed by RHH-type transcriptional regulator, proline utilization regulon repressor / proline dehydrogenase / delta 1-pyrroline-5-carboxylate dehydrogenase: BSPT1_II0662.
  (4R)-4-Hydroxy-2-oxoglutarate <=> L-erythro-4-Hydroxyglutamate. D-Aspartate + (4R)-4-Hydroxy-2-oxoglutarate <=> Oxaloacetate + L-erythro-4-Hydroxyglutamate (R05053, EC 2.6.1.21). Catalysed by D-alanine transaminase: BSPT1_II0879.
  Glyoxylate <=> Glycolate. Glycolate + Acceptor <=> Glyoxylate + Reduced acceptor (R00476, EC 1.1.99.14). Catalysed by glycolate dehydrogenase FAD-linked subunit: BSPT1_II0141; glycolate dehydrogenase FAD-binding subunit: BSPT1_II0142; glycolate dehydrogenase iron-sulfur subunit: BSPT1_II0143.
  Pyridoxine <=> Pyridoxine phosphate. ATP + Pyridoxine <=> ADP + Pyridoxine phosphate (R01909, EC 2.7.1.35). Catalysed by pyridoxine kinase: BSPT1_II1261.
  Glycine <=> L-Threonine. L-Threonine <=> Glycine + Acetaldehyde (R00751, EC 4.1.2.48). Catalysed by threonine aldolase: BSPT1_II0020.
  Pyruvate <=> (S)-Lactate. (S)-Lactate + 2 Ferricytochrome c <=> Pyruvate + 2 Ferrocytochrome c + 2 H+ (R00196, EC 1.1.2.3). Catalysed by L-lactate dehydrogenase (cytochrome): BSPT1_II0864.
  Acetate <=> Acetyl adenylate. ATP + Acetate <=> Diphosphate + Acetyl adenylate (R00316, EC 6.2.1.1). Catalysed by acetyl-CoA synthetase: BSPT1_II0407, acsA.
  Acetyl adenylate <=> Acetyl-CoA. Acetyl adenylate + CoA <=> AMP + Acetyl-CoA (R00236, EC 6.2.1.1). Catalysed by acetyl-CoA synthetase: BSPT1_II0407, acsA.
  Acetaldehyde <=> Acetate. Acetaldehyde + NAD+ + H2O <=> Acetate + NADH + H+ (R00710, EC 1.2.1.3). Catalysed by aldehyde dehydrogenase (NAD+): BSPT1_II0610, BSPT1_II0967.
  Acetaldehyde <=> Acetate. Acetaldehyde + NADP+ + H2O <=> Acetate + NADPH + H+ (R00711, EC 1.2.1.-). Catalysed by aldehyde dehydrogenase: BSPT1_I0201.
  alpha-D-Ribose 1-methylphosphonate 5-triphosphate <=> alpha-D-Ribose 1-methylphosphonate 5-phosphate. alpha-D-Ribose 1-methylphosphonate 5-triphosphate + H2O <=> alpha-D-Ribose 1-methylphosphonate 5-phosphate + Diphosphate (R10186, EC 3.6.1.63). Catalysed by alpha-D-ribose 1-methylphosphonate 5-triphosphate diphosphatase: phnM (BSPT1_I0859).
  alpha-D-Ribose 1,2-cyclic phosphate 5-phosphate <=> D-Ribose 1,5-bisphosphate. alpha-D-Ribose 1,2-cyclic phosphate 5-phosphate + H2O <=> D-Ribose 1,5-bisphosphate (R10205, EC 3.1.4.55). Catalysed by phosphoribosyl 1,2-cyclic phosphate phosphodiesterase: BSPT1_I0717.
  D-Ribose 1,5-bisphosphate <=> 5-Phospho-alpha-D-ribose 1-diphosphate. D-Ribose 1,5-bisphosphate + ATP <=> 5-Phospho-alpha-D-ribose 1-diphosphate + ADP (R06836, EC 2.7.4.23). Catalysed by ribose 1,5-bisphosphokinase: ATP-binding protein PhnN (BSPT1_I0609).
  (S)-Lactate <=> Lactoyl-CoA. Lactoyl-CoA + Propanoate <=> (S)-Lactate + Propanoyl-CoA (R01449, EC 2.8.3.1). Catalysed by propionate CoA-transferase: BSPT1_I1863.
  Pyruvate <=> (R)-Lactate. (R)-Lactate + 2 Ferricytochrome c <=> Pyruvate + 2 Ferrocytochrome c + 2 H+ (R00197, EC 1.1.2.4). Catalysed by D-lactate dehydrogenase (cytochrome): BSPT1_I1442.
  Pyruvate <=> Acetyl-CoA. Pyruvate + CoA + NAD+ <=> Acetyl-CoA + CO2 + NADH + H+ (R00209, EC 1.2.1.104). Catalysed by pyruvate dehydrogenase E1 component subunit alpha: BSPT1_I0579; pyruvate dehydrogenase E1 component subunit beta: BSPT1_I0580; dihydrolipoyl dehydrogenase: lpdA-1, lpdA, lpdA-3; pyruvate dehydrogenase E2 component (dihydrolipoyllysine-residue acetyltransferase): aceF (BSPT1_I0581), BSPT1_II0002.
  Pyruvate <=> L-Cysteine. L-Cysteine + H2O <=> Hydrogen sulfide + Pyruvate + Ammonia (R00782, EC 4.4.1.13). Catalysed by cysteine-S-conjugate beta-lyase: metC.
  L-Cystine <=> Thiocysteine. L-Cystine + H2O <=> Pyruvate + Ammonia + Thiocysteine (R02408, EC 4.4.1.13). Catalysed by cysteine-S-conjugate beta-lyase: metC.
  L-Cysteate <=> 3-Sulfopyruvate. L-Cysteate + 2-Oxoglutarate <=> 3-Sulfopyruvate + L-Glutamate (R02433, EC 2.6.1.1). Catalysed by aspartate aminotransferase: BSPT1_I1528.
  Pyruvate <=> D-Alanine. D-Alanine + 2-Oxoglutarate <=> Pyruvate + D-Glutamate (R01148, EC 2.6.1.21). Catalysed by D-alanine transaminase: BSPT1_II0879.
  D-Alanine <=> D-Alanyl-D-alanine. ATP + 2 D-Alanine <=> ADP + Orthophosphate + D-Alanyl-D-alanine (R01150, EC 6.3.2.4). Catalysed by D-alanine-D-alanine ligase: BSPT1_I0433, BSPT1_I1460.
  Pyruvate <=> D-Alanine. D-Amino acid + Pyruvate <=> 2-Oxo acid + D-Alanine (R01344, EC 2.6.1.21). Catalysed by D-alanine transaminase: BSPT1_II0879.
  Pyruvate <=> Mercaptopyruvate. Mercaptopyruvate + Thioredoxin <=> Hydrogen sulfide + Pyruvate + Thioredoxin disulfide (R03105, EC 2.8.1.2). Catalysed by thiosulfate/3-mercaptopyruvate sulfurtransferase: BSPT1_I0657.
  3-Sulfinylpyruvate <=> 3-Sulfino-L-alanine. 3-Sulfino-L-alanine + 2-Oxoglutarate <=> 3-Sulfinylpyruvate + L-Glutamate (R02619, EC 2.6.1.1). Catalysed by aspartate aminotransferase: BSPT1_I1528.
  L-Cysteine + [Enzyme]-cysteine <=> [Enzyme]-S-sulfanylcysteine. [Enzyme]-cysteine + L-Cysteine <=> [Enzyme]-S-sulfanylcysteine + L-Alanine (R07460, EC 2.8.1.7). Catalysed by cysteine desulfurase: BSPT1_I0785.
  3-Sulfino-L-alanine <=> Hypotaurine. 3-Sulfino-L-alanine <=> Hypotaurine + CO2 (R02466, EC 4.1.1.15). Catalysed by glutamate decarboxylase: BSPT1_II0297.
  Taurine <=> L-Cysteate. L-Cysteate <=> Taurine + CO2 (R01682, EC 4.1.1.15). Catalysed by glutamate decarboxylase: BSPT1_II0297.
  Mercaptopyruvate <=> L-Cysteine. L-Cysteine + 2-Oxoglutarate <=> Mercaptopyruvate + Glutamate (R00896, EC 2.6.1.1). Catalysed by aspartate aminotransferase: BSPT1_I1528.
  Phosphoenolpyruvate <=> Pyruvate. Nucleoside triphosphate + Pyruvate <=> NDP + Phosphoenolpyruvate (R02320, EC 2.7.1.40). Catalysed by pyruvate kinase: pyk.
  Glyoxylate <=> Glycolate. Glycolate + NAD+ <=> Glyoxylate + NADH + H+ (R00717, EC 1.1.1.26). Catalysed by glyoxylate reductase: BSPT1_I1992.
  2-Oxoglutarate <=> Succinyl-CoA. 2-Oxoglutarate + CoA + NAD+ <=> Succinyl-CoA + CO2 + NADH + H+ (R08549, EC 1.2.1.105). Catalysed by 2-oxoglutarate dehydrogenase E1 component: sucA; dihydrolipoyl dehydrogenase: lpdA-1, lpdA, lpdA-3; 2-oxoglutarate dehydrogenase E2 component (dihydrolipoamide succinyltransferase): sucB.
  D-Glutamate <=> D-Glutamine. D-Glutamine + H2O <=> D-Glutamate + Ammonia (R01579, EC 3.5.1.2). Catalysed by glutaminase: BSPT1_II0301; phosphoribosylformylglycinamidine synthase subunit PurQ / glutaminase: purQ.
  (3S)-Citramalyl-CoA <=> (S)-2-Methylmalate. Succinyl-CoA + (S)-2-Methylmalate <=> Succinate + (3S)-Citramalyl-CoA (R03154, EC 2.8.3.22). Catalysed by itaconate CoA-transferase: BSPT1_II0127.
  Succinate semialdehyde <=> 2,4-Dihydroxyhept-2-enedioate. Succinate semialdehyde + Pyruvate <=> 2,4-Dihydroxyhept-2-enedioate (R01647, EC 4.1.2.52). Catalysed by 4-hydroxy-2-oxoheptanedioate aldolase: BSPT1_I0874, hpaI (BSPT1_II1343).
  2-Hydroxy-6-oxoocta-2,4,7-trienoate <=> 3-Vinylcatechol. 3-Vinylcatechol + Oxygen <=> 2-Hydroxy-6-oxoocta-2,4,7-trienoate (R05404, EC 1.13.11.2). Catalysed by catechol 2,3-dioxygenase: BSPT1_I0872.
  2-Methylpropanoyl-CoA <=> 2-Methylprop-2-enoyl-CoA. 2-Methylpropanoyl-CoA + Acceptor <=> 2-Methylprop-2-enoyl-CoA + Reduced acceptor (R02661, EC 1.3.8.1, 1.3.8.7). Catalysed by butyryl-CoA dehydrogenase: BSPT1_II0404; acyl-CoA dehydrogenase: BSPT1_II0738.
  2-Methylprop-2-enoyl-CoA <=> (S)-3-Hydroxyisobutyryl-CoA. 2-Methylprop-2-enoyl-CoA + H2O <=> (S)-3-Hydroxyisobutyryl-CoA (R04224, EC 4.2.1.17). Catalysed by enoyl-CoA hydratase: BSPT1_I2000, BSPT1_II0183, BSPT1_II1040; 3-hydroxyacyl-CoA dehydrogenase / enoyl-CoA hydratase / 3-hydroxybutyryl-CoA epimerase: BSPT1_II0732.
  (S)-3-Hydroxyisobutyrate <=> (S)-Methylmalonate semialdehyde. (S)-3-Hydroxyisobutyrate + NAD+ <=> (S)-Methylmalonate semialdehyde + NADH + H+ (R05066, EC 1.1.1.31). Catalysed by 3-hydroxyisobutyrate dehydrogenase: mmsB (BSPT1_I0385), BSPT1_I0765.
  (S)-Methylmalonate semialdehyde <=> Propanoyl-CoA. (S)-Methylmalonate semialdehyde + CoA + NAD+ <=> Propanoyl-CoA + CO2 + NADH + H+ (R00935, EC 1.2.1.27). Catalysed by malonate-semialdehyde dehydrogenase (acetylating) / methylmalonate-semialdehyde dehydrogenase: BSPT1_II1263.
  (S)-Methylmalonate semialdehyde <=> Methylmalonate. (S)-Methylmalonate semialdehyde + NAD+ + H2O <=> Methylmalonate + NADH + H+ (R03869, EC 1.2.1.3). Catalysed by aldehyde dehydrogenase (NAD+): BSPT1_II0610, BSPT1_II0967.
  (S)-Methylmalonate semialdehyde <=> L-3-Aminoisobutanoate. L-Alanine + (S)-Methylmalonate semialdehyde <=> Pyruvate + L-3-Aminoisobutanoate (R04187, EC 2.6.1.18). Catalysed by beta-alanine--pyruvate transaminase: BSPT1_II0870.
  2-Methylpropanoyl-CoA <=> [Dihydrolipoyllysine-residue (2-methylpropanoyl)transferase] S-(2-methylpropanoyl)dihydrolipoyllysine. 2-Methylpropanoyl-CoA + Enzyme N6-(dihydrolipoyl)lysine <=> CoA + [Dihydrolipoyllysine-residue (2-methylpropanoyl)transferase] S-(2-methylpropanoyl)dihydrolipoyllysine (R02662, EC 2.3.1.168). Catalysed by 2-oxoisovalerate dehydrogenase E2 component (dihydrolipoyl transacylase): BSPT1_II0478.
  D-Phenylalanine <=> Phenylpyruvate. D-Phenylalanine + H2O + Quinone <=> Phenylpyruvate + Ammonia + Hydroquinone (R01374, EC 1.4.5.1). Catalysed by D-amino-acid dehydrogenase: BSPT1_II0868.
  D-Phenylalanine <=> Phenylpyruvate. D-Phenylalanine + 2-Oxoglutarate <=> Phenylpyruvate + D-Glutamate (R01582, EC 2.6.1.21). Catalysed by D-alanine transaminase: BSPT1_II0879.
  2-Phenylacetamide <=> Phenylacetic acid. 2-Phenylacetamide + H2O <=> Phenylacetic acid + Ammonia (R02540, EC 3.5.1.4). Catalysed by amidase: BSPT1_II0064, BSPT1_II1056.
  3-Fumarylpyruvate <=> Fumarate + Pyruvate. 3-Fumarylpyruvate + H2O <=> Fumarate + Pyruvate (R01085, EC 3.7.1.20). Catalysed by fumarylpyruvate hydrolase: BSPT1_I0057.
  4-Hydroxy-3-methoxy-benzaldehyde <=> Vanillate. 4-Hydroxy-3-methoxy-benzaldehyde + NAD+ + H2O <=> Vanillate + NADH + H+ (R05699, EC 1.2.1.67). Catalysed by vanillin dehydrogenase: BSPT1_I1344.
  Itaconate <=> Itaconyl-CoA. ATP + Itaconate + CoA <=> ADP + Orthophosphate + Itaconyl-CoA (R02404, EC 6.2.1.5). Catalysed by succinyl-CoA synthetase alpha subunit: BSPT1_I1743; succinyl-CoA synthetase beta subunit: BSPT1_I1744.
  Itaconate <=> Itaconyl-CoA. Succinyl-CoA + Itaconate <=> Succinate + Itaconyl-CoA (R02407, EC 2.8.3.-). Catalysed by itaconate CoA-transferase: BSPT1_II0127.
  Glycerone phosphate <=> Methylglyoxal. Glycerone phosphate <=> Methylglyoxal + Orthophosphate (R01016, EC 4.2.3.3). Catalysed by methylglyoxal synthase: mgsA (BSPT1_II0999).
  2-Deoxy-5-keto-D-gluconic acid 6-phosphate <=> 2-Deoxy-5-keto-D-gluconic acid. 2-Deoxy-5-keto-D-gluconic acid + ATP <=> 2-Deoxy-5-keto-D-gluconic acid 6-phosphate + ADP (R05661, EC 2.7.1.92). Catalysed by 5-dehydro-2-deoxygluconokinase: BSPT1_II0651.
  D-Ribulose 5-phosphate <=> D-Ribulose. ATP + D-Ribulose <=> ADP + D-Ribulose 5-phosphate (R01526, EC 2.7.1.47). Catalysed by D-ribulokinase: BSPT1_II0232.
  D-Ribulose <=> Ribitol. Ribitol + NAD+ <=> D-Ribulose + NADH + H+ (R01895, EC 1.1.1.56). Catalysed by ribitol 2-dehydrogenase: BSPT1_II0231.
  GTP <=> GMP. GTP + H2O <=> GMP + Diphosphate (R00426, EC 3.6.1.9). Catalysed by nucleoside triphosphate diphosphatase: BSPT1_I0644.
  GTP <=> Guanosine 3'-diphosphate 5'-triphosphate. ATP + GTP <=> AMP + Guanosine 3'-diphosphate 5'-triphosphate (R00429, EC 2.7.6.5). Catalysed by GTP diphosphokinase / guanosine-3',5'-bis(diphosphate) 3'-diphosphatase: BSPT1_I1066.
  Guanosine 3'-diphosphate 5'-triphosphate <=> Guanosine 3',5'-bis(diphosphate). Guanosine 3'-diphosphate 5'-triphosphate + H2O <=> Guanosine 3',5'-bis(diphosphate) + Orthophosphate (R03409, EC 3.6.1.11, 3.6.1.40). Catalysed by exopolyphosphatase / guanosine-5'-triphosphate,3'-diphosphate pyrophosphatase: BSPT1_I0968, BSPT1_II0622.
  Guanosine 3',5'-bis(diphosphate) <=> GDP. Guanosine 3',5'-bis(diphosphate) + H2O <=> GDP + Diphosphate (R00336, EC 3.1.7.2). Catalysed by GTP diphosphokinase / guanosine-3',5'-bis(diphosphate) 3'-diphosphatase: BSPT1_I1066.
  GDP <=> GTP. GTP + Pyruvate <=> GDP + Phosphoenolpyruvate (R00430, EC 2.7.1.40). Catalysed by pyruvate kinase: pyk.
  Guanine <=> GMP. GMP + Diphosphate <=> Guanine + 5-Phospho-alpha-D-ribose 1-diphosphate (R01229, EC 2.4.2.22, 2.4.2.8). Catalysed by hypoxanthine phosphoribosyltransferase: BSPT1_I1802; xanthine phosphoribosyltransferase: gpt (BSPT1_I0667).
  Xanthine <=> Xanthosine 5'-phosphate. Xanthosine 5'-phosphate + Diphosphate <=> Xanthine + 5-Phospho-alpha-D-ribose 1-diphosphate (R02142, EC 2.4.2.22, 2.4.2.8). Catalysed by hypoxanthine phosphoribosyltransferase: BSPT1_I1802; xanthine phosphoribosyltransferase: gpt.
  Xanthosine 5'-phosphate <=> Xanthosine. Xanthosine 5'-phosphate + H2O <=> Xanthosine + Orthophosphate (R02719, EC 3.1.3.5). Catalysed by 5'/3'-nucleotidase: surE.
  dGTP <=> dGMP. dGTP + H2O <=> dGMP + Diphosphate (R01855, EC 3.6.1.-). Catalysed by XTP/dITP diphosphohydrolase: rdgB (BSPT1_I0175).
  dGTP <=> Deoxyguanosine. dGTP + H2O <=> Deoxyguanosine + Triphosphate (R01856, EC 3.1.5.1). Catalysed by dGTPase: dgt (BSPT1_I0844).
  Deoxyguanosine <=> dGMP. dGMP + H2O <=> Deoxyguanosine + Orthophosphate (R01968, EC 3.1.3.5, 3.1.3.89). Catalysed by 5'/3'-nucleotidase: surE; 5'-nucleotidase: BSPT1_I1053.
  Dihydrofolate <=> Folate. Dihydrofolate + NAD+ <=> Folate + NADH + H+ (R02235, EC 1.5.1.3). Catalysed by dihydrofolate reductase: BSPT1_I1429.
  Folate <=> Tetrahydrofolate. Tetrahydrofolate + 2 NAD+ <=> Folate + 2 NADH + 2 H+ (R00937, EC 1.5.1.3). Catalysed by dihydrofolate reductase: BSPT1_I1429.
  Tetrahydrofolate <=> 10-Formyltetrahydrofolate. 10-Formyltetrahydrofolate + H2O <=> Formate + Tetrahydrofolate (R00944, EC 3.5.1.10). Catalysed by formyltetrahydrofolate deformylase: BSPT1_II0852.
  Folinic acid <=> 5,10-Methenyltetrahydrofolate. ATP + Folinic acid + H+ <=> ADP + Orthophosphate + 5,10-Methenyltetrahydrofolate (R02301, EC 6.3.3.2). Catalysed by 5-formyltetrahydrofolate cyclo-ligase: BSPT1_II1158.
  Tetrahydrofolate <=> 10-Formyltetrahydrofolate. L-Methionyl-tRNA + 10-Formyltetrahydrofolate <=> Tetrahydrofolate + N-Formylmethionyl-tRNA (R03940, EC 2.1.2.9). Catalysed by methionyl-tRNA formyltransferase: fmt (BSPT1_II0986).
  Tetrahydrofolate <=> 5,10-Methenyltetrahydrofolate. 5'-Phosphoribosylglycinamide + 5,10-Methenyltetrahydrofolate + H2O <=> 5'-Phosphoribosyl-N-formylglycinamide + Tetrahydrofolate (R04326, EC 2.1.2.2). Catalysed by phosphoribosylglycinamide formyltransferase 1: purN.
  Folate <=> Tetrahydrofolate. Tetrahydrofolate + 2 NADP+ <=> Folate + 2 NADPH + 2 H+ (R00940, EC 1.5.1.3). Catalysed by dihydrofolate reductase: BSPT1_I1429.
  Dihydrofolate <=> Folate. Dihydrofolate + NADP+ <=> Folate + NADPH + H+ (R02236, EC 1.5.1.3). Catalysed by dihydrofolate reductase: BSPT1_I1429.
  L-Methionine <=> Methanethiol. O-Acetyl-L-homoserine + Methanethiol <=> L-Methionine + Acetate (R00651, EC 2.5.1.49). Catalysed by O-acetylhomoserine (thiol)-lyase: BSPT1_I0923.
  Thiosulfate <=> Sulfite. Thiosulfate + Cyanide ion <=> Sulfite + Thiocyanate (R01931, EC 2.8.1.1). Catalysed by thiosulfate/3-mercaptopyruvate sulfurtransferase: BSPT1_I0657.
  AMP <=> Adenine. AMP + H2O <=> Adenine + D-Ribose 5-phosphate (R00182, EC 3.2.2.4). Catalysed by AMP nucleosidase: amn (BSPT1_I1093).
  Adenosine <=> Adenine. Adenosine + Orthophosphate <=> Adenine + alpha-D-Ribose 1-phosphate (R01561, EC 2.4.2.1). Catalysed by purine-nucleoside/S-methyl-5'-thioadenosine phosphorylase / adenosine deaminase: BSPT1_I1563.
  AMP <=> Adenine. AMP + Diphosphate <=> Adenine + 5-Phospho-alpha-D-ribose 1-diphosphate (R00190, EC 2.4.2.7). Catalysed by adenine phosphoribosyltransferase: BSPT1_I1573.
